Pathway: Nucleotide excision repair - Pseudomonas aeruginosa DK2
KEGG pathway pdk03420
Organism: Pseudomonas aeruginosa DK2 (Prokaryotes > Bacteria > other Gammaproteobacteria > Pseudomonas)
Genes are placed on KEGG's reference pathway by orthology. The organism may not use every step.
Class: Genetic Information Processing > Replication and repair

## Genes
  PADK2_09335: transcription-repair coupling factor [K03723; EC 5.6.2.4]
  uvrA (PADK2_03500): excinuclease ABC subunit [K03701]
  PADK2_08640: excinuclease ABC subunit
  uvrC (PADK2_11735): excinuclease ABC subunit [K03703]
